A KEGG organism pathway
Organism: Pedobacter sp. PACM 27299 (Prokaryotes > Bacteria > Bacteroidota > Pedobacter) (part 1 of 7)
Genes are placed on KEGG's reference pathway by orthology. The organism may not use every step.

Reaction sequence 1:
Step 1: Acetyl-[acyl-carrier protein] + Malonyl-[acyl-carrier protein] <=> Acetoacetyl-[acp]. Acetyl-[acyl-carrier protein] + Malonyl-[acyl-carrier protein] <=> Acetoacetyl-[acp] + CO2 + Acyl-carrier protein (R04355, EC 2.3.1.179, 2.3.1.41). Catalysed by 3-oxoacyl-[acyl-carrier-protein] synthase I: AQ505_19165; 3-oxoacyl-[acyl-carrier-protein] synthase II: AQ505_00995, AQ505_17650.
Step 2: Acetoacetyl-[acp] <=> (3R)-3-Hydroxybutanoyl-[acyl-carrier protein]. (3R)-3-Hydroxybutanoyl-[acyl-carrier protein] + NADP+ <=> Acetoacetyl-[acp] + NADPH + H+ (R04533, EC 1.1.1.100). Catalysed by 3-oxoacyl-[acyl-carrier protein] reductase: AQ505_03405, AQ505_04255, AQ505_10760, AQ505_11695, AQ505_15090, AQ505_23280.
Step 3: (3R)-3-Hydroxybutanoyl-[acyl-carrier protein] <=> But-2-enoyl-[acyl-carrier protein]. (3R)-3-Hydroxybutanoyl-[acyl-carrier protein] <=> But-2-enoyl-[acyl-carrier protein] + H2O (R04428, EC 4.2.1.59). Catalysed by 3-hydroxyacyl-[acyl-carrier-protein] dehydratase: AQ505_19160; UDP-3-O-[3-hydroxymyristoyl] N-acetylglucosamine deacetylase / 3-hydroxyacyl-[acyl-carrier-protein] dehydratase: AQ505_00530.
Step 4: But-2-enoyl-[acyl-carrier protein] <=> Butyryl-[acp]. Butyryl-[acp] + NAD+ <=> But-2-enoyl-[acyl-carrier protein] + NADH + H+ (R04429, EC 1.3.1.9). Catalysed by enoyl-[acyl-carrier protein] reductase / trans-2-enoyl-CoA reductase (NAD+): AQ505_19710; enoyl-[acyl-carrier protein] reductase II: AQ505_02330.
Step 5: Butyryl-[acp] + Malonyl-[acyl-carrier protein] <=> 3-Oxohexanoyl-[acp]. Butyryl-[acp] + Malonyl-[acyl-carrier protein] <=> 3-Oxohexanoyl-[acp] + CO2 + Acyl-carrier protein (R04952, EC 2.3.1.179, 2.3.1.41). Catalysed by 3-oxoacyl-[acyl-carrier-protein] synthase I: AQ505_19165; 3-oxoacyl-[acyl-carrier-protein] synthase II: AQ505_00995, AQ505_17650.
Step 6: 3-Oxohexanoyl-[acp] <=> (3R)-3-Hydroxyhexanoyl-[acyl-carrier protein]. (3R)-3-Hydroxyhexanoyl-[acyl-carrier protein] + NADP+ <=> 3-Oxohexanoyl-[acp] + NADPH + H+ (R04953, EC 1.1.1.100). Catalysed by 3-oxoacyl-[acyl-carrier protein] reductase: AQ505_03405, AQ505_04255, AQ505_10760, AQ505_11695, AQ505_15090, AQ505_23280.
Step 7: (3R)-3-Hydroxyhexanoyl-[acyl-carrier protein] <=> trans-Hex-2-enoyl-[acp]. (3R)-3-Hydroxyhexanoyl-[acyl-carrier protein] <=> trans-Hex-2-enoyl-[acp] + H2O (R04954, EC 4.2.1.59). Catalysed by 3-hydroxyacyl-[acyl-carrier-protein] dehydratase: AQ505_19160; UDP-3-O-[3-hydroxymyristoyl] N-acetylglucosamine deacetylase / 3-hydroxyacyl-[acyl-carrier-protein] dehydratase: AQ505_00530.
Step 8: trans-Hex-2-enoyl-[acp] <=> Hexanoyl-[acp]. Hexanoyl-[acp] + NAD+ <=> trans-Hex-2-enoyl-[acp] + NADH + H+ (R04955, EC 1.3.1.9). Catalysed by enoyl-[acyl-carrier protein] reductase / trans-2-enoyl-CoA reductase (NAD+): AQ505_19710; enoyl-[acyl-carrier protein] reductase II: AQ505_02330.
Step 9: Hexanoyl-[acp] + Malonyl-[acyl-carrier protein] <=> 3-Oxooctanoyl-[acp]. Hexanoyl-[acp] + Malonyl-[acyl-carrier protein] <=> 3-Oxooctanoyl-[acp] + CO2 + Acyl-carrier protein (R04957, EC 2.3.1.179, 2.3.1.41). Catalysed by 3-oxoacyl-[acyl-carrier-protein] synthase I: AQ505_19165; 3-oxoacyl-[acyl-carrier-protein] synthase II: AQ505_00995, AQ505_17650.
Step 10: 3-Oxooctanoyl-[acp] <=> (3R)-3-Hydroxyoctanoyl-[acyl-carrier protein]. (3R)-3-Hydroxyoctanoyl-[acyl-carrier protein] + NADP+ <=> 3-Oxooctanoyl-[acp] + NADPH + H+ (R04536, EC 1.1.1.100). Catalysed by 3-oxoacyl-[acyl-carrier protein] reductase: AQ505_03405, AQ505_04255, AQ505_10760, AQ505_11695, AQ505_15090, AQ505_23280.
Step 11: (3R)-3-Hydroxyoctanoyl-[acyl-carrier protein] <=> trans-Oct-2-enoyl-[acp]. (3R)-3-Hydroxyoctanoyl-[acyl-carrier protein] <=> trans-Oct-2-enoyl-[acp] + H2O (R04537, EC 4.2.1.59). Catalysed by 3-hydroxyacyl-[acyl-carrier-protein] dehydratase: AQ505_19160; UDP-3-O-[3-hydroxymyristoyl] N-acetylglucosamine deacetylase / 3-hydroxyacyl-[acyl-carrier-protein] dehydratase: AQ505_00530.
Step 12: trans-Oct-2-enoyl-[acp] <=> Octanoyl-[acp]. Octanoyl-[acp] + NAD+ <=> trans-Oct-2-enoyl-[acp] + NADH + H+ (R04958, EC 1.3.1.9). Catalysed by enoyl-[acyl-carrier protein] reductase / trans-2-enoyl-CoA reductase (NAD+): AQ505_19710; enoyl-[acyl-carrier protein] reductase II: AQ505_02330.
Step 13: Octanoyl-[acp] + Malonyl-[acyl-carrier protein] <=> 3-Oxodecanoyl-[acp]. Octanoyl-[acp] + Malonyl-[acyl-carrier protein] <=> 3-Oxodecanoyl-[acp] + CO2 + Acyl-carrier protein (R04960, EC 2.3.1.179, 2.3.1.41). Catalysed by 3-oxoacyl-[acyl-carrier-protein] synthase I: AQ505_19165; 3-oxoacyl-[acyl-carrier-protein] synthase II: AQ505_00995, AQ505_17650.
Step 14: 3-Oxodecanoyl-[acp] <=> (3R)-3-Hydroxydecanoyl-[acyl-carrier protein]. (3R)-3-Hydroxydecanoyl-[acyl-carrier protein] + NADP+ <=> 3-Oxodecanoyl-[acp] + NADPH (R04534, EC 1.1.1.100). Catalysed by 3-oxoacyl-[acyl-carrier protein] reductase: AQ505_03405, AQ505_04255, AQ505_10760, AQ505_11695, AQ505_15090, AQ505_23280.
Step 15: (3R)-3-Hydroxydecanoyl-[acyl-carrier protein] <=> trans-Dec-2-enoyl-[acp]. (3R)-3-Hydroxydecanoyl-[acyl-carrier protein] <=> trans-Dec-2-enoyl-[acp] + H2O (R04535, EC 4.2.1.59). Catalysed by 3-hydroxyacyl-[acyl-carrier-protein] dehydratase: AQ505_19160; UDP-3-O-[3-hydroxymyristoyl] N-acetylglucosamine deacetylase / 3-hydroxyacyl-[acyl-carrier-protein] dehydratase: AQ505_00530.
Step 16: trans-Dec-2-enoyl-[acp] <=> Decanoyl-[acp]. Decanoyl-[acp] + NAD+ <=> trans-Dec-2-enoyl-[acp] + NADH + H+ (R04961, EC 1.3.1.9). Catalysed by enoyl-[acyl-carrier protein] reductase / trans-2-enoyl-CoA reductase (NAD+): AQ505_19710; enoyl-[acyl-carrier protein] reductase II: AQ505_02330.
Step 17: Decanoyl-[acp] + Malonyl-[acyl-carrier protein] <=> 3-Oxododecanoyl-[acp]. Decanoyl-[acp] + Malonyl-[acyl-carrier protein] <=> 3-Oxododecanoyl-[acp] + CO2 + Acyl-carrier protein (R04963, EC 2.3.1.179, 2.3.1.41). Catalysed by 3-oxoacyl-[acyl-carrier-protein] synthase I: AQ505_19165; 3-oxoacyl-[acyl-carrier-protein] synthase II: AQ505_00995, AQ505_17650.
Step 18: 3-Oxododecanoyl-[acp] <=> (3R)-3-Hydroxydodecanoyl-[acyl-carrier protein]. (3R)-3-Hydroxydodecanoyl-[acyl-carrier protein] + NADP+ <=> 3-Oxododecanoyl-[acp] + NADPH + H+ (R04964, EC 1.1.1.100). Catalysed by 3-oxoacyl-[acyl-carrier protein] reductase: AQ505_03405, AQ505_04255, AQ505_10760, AQ505_11695, AQ505_15090, AQ505_23280.
Step 19: (3R)-3-Hydroxydodecanoyl-[acyl-carrier protein] <=> trans-Dodec-2-enoyl-[acp]. (3R)-3-Hydroxydodecanoyl-[acyl-carrier protein] <=> trans-Dodec-2-enoyl-[acp] + H2O (R04965, EC 4.2.1.59). Catalysed by 3-hydroxyacyl-[acyl-carrier-protein] dehydratase: AQ505_19160; UDP-3-O-[3-hydroxymyristoyl] N-acetylglucosamine deacetylase / 3-hydroxyacyl-[acyl-carrier-protein] dehydratase: AQ505_00530.
Step 20: trans-Dodec-2-enoyl-[acp] <=> Dodecanoyl-[acyl-carrier protein]. Dodecanoyl-[acyl-carrier protein] + NAD+ <=> trans-Dodec-2-enoyl-[acp] + NADH + H+ (R04724, EC 1.3.1.9). Catalysed by enoyl-[acyl-carrier protein] reductase / trans-2-enoyl-CoA reductase (NAD+): AQ505_19710; enoyl-[acyl-carrier protein] reductase II: AQ505_02330.
Step 21: Dodecanoyl-[acyl-carrier protein] + Malonyl-[acyl-carrier protein] <=> 3-Oxotetradecanoyl-[acp]. Dodecanoyl-[acyl-carrier protein] + Malonyl-[acyl-carrier protein] <=> 3-Oxotetradecanoyl-[acp] + CO2 + Acyl-carrier protein (R04726, EC 2.3.1.179, 2.3.1.41). Catalysed by 3-oxoacyl-[acyl-carrier-protein] synthase I: AQ505_19165; 3-oxoacyl-[acyl-carrier-protein] synthase II: AQ505_00995, AQ505_17650.
Step 22: 3-Oxotetradecanoyl-[acp] <=> (3R)-3-Hydroxytetradecanoyl-[acyl-carrier protein]. (3R)-3-Hydroxytetradecanoyl-[acyl-carrier protein] + NADP+ <=> 3-Oxotetradecanoyl-[acp] + NADPH + H+ (R04566, EC 1.1.1.100). Catalysed by 3-oxoacyl-[acyl-carrier protein] reductase: AQ505_03405, AQ505_04255, AQ505_10760, AQ505_11695, AQ505_15090, AQ505_23280.
Step 23: (3R)-3-Hydroxytetradecanoyl-[acyl-carrier protein] <=> trans-Tetradec-2-enoyl-[acp]. (3R)-3-Hydroxytetradecanoyl-[acyl-carrier protein] <=> trans-Tetradec-2-enoyl-[acp] + H2O (R04568, EC 4.2.1.59). Catalysed by 3-hydroxyacyl-[acyl-carrier-protein] dehydratase: AQ505_19160; UDP-3-O-[3-hydroxymyristoyl] N-acetylglucosamine deacetylase / 3-hydroxyacyl-[acyl-carrier-protein] dehydratase: AQ505_00530.
Step 24: trans-Tetradec-2-enoyl-[acp] <=> Tetradecanoyl-[acp]. Tetradecanoyl-[acp] + NAD+ <=> trans-Tetradec-2-enoyl-[acp] + NADH + H+ (R04966, EC 1.3.1.9). Catalysed by enoyl-[acyl-carrier protein] reductase / trans-2-enoyl-CoA reductase (NAD+): AQ505_19710; enoyl-[acyl-carrier protein] reductase II: AQ505_02330.
Step 25: Tetradecanoyl-[acp] + Malonyl-[acyl-carrier protein] <=> 3-Oxohexadecanoyl-[acp]. Tetradecanoyl-[acp] + Malonyl-[acyl-carrier protein] <=> 3-Oxohexadecanoyl-[acp] + CO2 + Acyl-carrier protein (R04968, EC 2.3.1.179, 2.3.1.41). Catalysed by 3-oxoacyl-[acyl-carrier-protein] synthase I: AQ505_19165; 3-oxoacyl-[acyl-carrier-protein] synthase II: AQ505_00995, AQ505_17650.
Step 26: 3-Oxohexadecanoyl-[acp] <=> (3R)-3-Hydroxypalmitoyl-[acyl-carrier protein]. (3R)-3-Hydroxypalmitoyl-[acyl-carrier protein] + NADP+ <=> 3-Oxohexadecanoyl-[acp] + NADPH + H+ (R04543, EC 1.1.1.100). Catalysed by 3-oxoacyl-[acyl-carrier protein] reductase: AQ505_03405, AQ505_04255, AQ505_10760, AQ505_11695, AQ505_15090, AQ505_23280.
Step 27: (3R)-3-Hydroxypalmitoyl-[acyl-carrier protein] <=> trans-Hexadec-2-enoyl-[acp]. (3R)-3-Hydroxypalmitoyl-[acyl-carrier protein] <=> trans-Hexadec-2-enoyl-[acp] + H2O (R04544, EC 4.2.1.59). Catalysed by 3-hydroxyacyl-[acyl-carrier-protein] dehydratase: AQ505_19160; UDP-3-O-[3-hydroxymyristoyl] N-acetylglucosamine deacetylase / 3-hydroxyacyl-[acyl-carrier-protein] dehydratase: AQ505_00530.
Step 28: trans-Hexadec-2-enoyl-[acp] <=> Hexadecanoyl-[acp]. Hexadecanoyl-[acp] + NAD+ <=> trans-Hexadec-2-enoyl-[acp] + NADH + H+ (R04969, EC 1.3.1.9). Catalysed by enoyl-[acyl-carrier protein] reductase / trans-2-enoyl-CoA reductase (NAD+): AQ505_19710; enoyl-[acyl-carrier protein] reductase II: AQ505_02330.

Reaction sequence 2:
Step 1: Acetyl-CoA + Oxaloacetate <=> Citrate. Citrate + CoA <=> Acetyl-CoA + H2O + Oxaloacetate (R00351, EC 2.3.3.1). Catalysed by citrate synthase: gltA (AQ505_10390).
Step 2: Citrate <=> Isocitrate. Citrate <=> cis-Aconitate + H2O (R01325, EC 4.2.1.3). Catalysed by aconitate hydratase: AQ505_23370. Then: Isocitrate <=> cis-Aconitate + H2O (R01900, EC 4.2.1.3). Catalysed by aconitate hydratase: AQ505_23370. Alternatively: Citrate <=> Isocitrate (R01324, EC 4.2.1.3). Catalysed by aconitate hydratase: AQ505_23370.
Step 3: Isocitrate <=> 2-Oxoglutarate. Isocitrate + NADP+ <=> Oxalosuccinate + NADPH + H+ (R01899, EC 1.1.1.42). Catalysed by isocitrate dehydrogenase: AQ505_06015, AQ505_17180. Then: Oxalosuccinate <=> 2-Oxoglutarate + CO2 (R00268, EC 1.1.1.42). Catalysed by isocitrate dehydrogenase: AQ505_06015, AQ505_17180. Alternatively: Isocitrate + NADP+ <=> 2-Oxoglutarate + CO2 + NADPH + H+ (R00267, EC 1.1.1.42). Catalysed by isocitrate dehydrogenase: AQ505_06015, AQ505_17180.
Step 4: 2-Oxoglutarate + Enzyme N6-(lipoyl)lysine => [Dihydrolipoyllysine-residue succinyltransferase] S-succinyldihydrolipoyllysine. 2-Oxoglutarate + Thiamin diphosphate <=> 3-Carboxy-1-hydroxypropyl-ThPP + CO2 (R00621, EC 1.2.4.2). Catalysed by 2-oxoglutarate dehydrogenase E1 component: AQ505_02930. Then: 3-Carboxy-1-hydroxypropyl-ThPP + Enzyme N6-(lipoyl)lysine <=> [Dihydrolipoyllysine-residue succinyltransferase] S-succinyldihydrolipoyllysine + Thiamin diphosphate (R03316, EC 1.2.4.2). Catalysed by 2-oxoglutarate dehydrogenase E1 component: AQ505_02930. Alternatively: 2-Oxoglutarate + Enzyme N6-(lipoyl)lysine <=> [Dihydrolipoyllysine-residue succinyltransferase] S-succinyldihydrolipoyllysine + CO2 (R01700, EC 1.2.4.2). Catalysed by 2-oxoglutarate dehydrogenase E1 component: AQ505_02930.
Step 5: [Dihydrolipoyllysine-residue succinyltransferase] S-succinyldihydrolipoyllysine => Succinyl-CoA + Enzyme N6-(dihydrolipoyl)lysine. Succinyl-CoA + Enzyme N6-(dihydrolipoyl)lysine <=> CoA + [Dihydrolipoyllysine-residue succinyltransferase] S-succinyldihydrolipoyllysine (R02570, EC 2.3.1.61). Catalysed by 2-oxoglutarate dehydrogenase E2 component (dihydrolipoamide succinyltransferase): AQ505_02935, AQ505_09235.
Step 6: Enzyme N6-(dihydrolipoyl)lysine <=> Enzyme N6-(lipoyl)lysine. Enzyme N6-(dihydrolipoyl)lysine + NAD+ <=> Enzyme N6-(lipoyl)lysine + NADH + H+ (R07618, EC 1.8.1.4). Catalysed by dihydrolipoyl dehydrogenase: AQ505_02955, AQ505_06300.
Step 7: Succinyl-CoA <=> Succinate. ATP + Succinate + CoA <=> ADP + Orthophosphate + Succinyl-CoA (R00405, EC 6.2.1.5). Catalysed by succinyl-CoA synthetase alpha subunit: AQ505_23315; succinyl-CoA synthetase beta subunit: sucC (AQ505_06235). Alternatively: Succinyl-CoA + Acetate <=> Acetyl-CoA + Succinate (R10343, EC 2.8.3.18). Catalysed by succinyl-CoA:acetate CoA-transferase: AQ505_13535.
Step 8: Succinate <=> Fumarate. Quinone + Succinate <=> Hydroquinone + Fumarate (R02164, EC 1.3.5.1). Catalysed by succinate dehydrogenase flavoprotein subunit: sdhA (AQ505_05060), sdhA (AQ505_25025); succinate dehydrogenase iron-sulfur subunit: AQ505_05065, AQ505_25020; succinate dehydrogenase cytochrome b subunit: AQ505_05055, AQ505_25030.
Step 9: Fumarate <=> (S)-Malate. (S)-Malate <=> Fumarate + H2O (R01082, EC 4.2.1.2). Catalysed by fumarate hydratase, class II: fumC (AQ505_25315).
Step 10: (S)-Malate <=> Oxaloacetate. (S)-Malate + NAD+ <=> Oxaloacetate + NADH + H+ (R00342, EC 1.1.1.37). Catalysed by malate dehydrogenase: AQ505_22650. Alternatively: (S)-Malate + Quinone <=> Oxaloacetate + Hydroquinone (R00361, EC 1.1.5.4). Catalysed by malate dehydrogenase (quinone): AQ505_17580.

Reaction sequence 3 (genes listed for only part of it):
Step 1: GTP <=> Formamidopyrimidine nucleoside triphosphate. GTP + H2O <=> Formamidopyrimidine nucleoside triphosphate (R00428, EC 3.5.4.16). Catalysed by GTP cyclohydrolase IA: AQ505_01235.
Step 2: Formamidopyrimidine nucleoside triphosphate <=> 2,5-Diaminopyrimidine nucleoside triphosphate. Formamidopyrimidine nucleoside triphosphate + H2O <=> 2,5-Diaminopyrimidine nucleoside triphosphate + Formate (R05046, EC 3.5.4.16). Catalysed by GTP cyclohydrolase IA: AQ505_01235.
Step 3: 2,5-Diaminopyrimidine nucleoside triphosphate <=> 2,5-Diamino-6-(5'-triphosphoryl-3',4'-trihydroxy-2'-oxopentyl)-amino-4-oxopyrimidine (R05048, EC 3.5.4.16). Catalysed by GTP cyclohydrolase IA: AQ505_01235.
Step 4: 2,5-Diamino-6-(5'-triphosphoryl-3',4'-trihydroxy-2'-oxopentyl)-amino-4-oxopyrimidine <=> 7,8-Dihydroneopterin 3'-triphosphate. 7,8-Dihydroneopterin 3'-triphosphate + H2O <=> 2,5-Diamino-6-(5'-triphosphoryl-3',4'-trihydroxy-2'-oxopentyl)-amino-4-oxopyrimidine (R04639, EC 3.5.4.16). Catalysed by GTP cyclohydrolase IA: AQ505_01235.
Step 5: 7,8-Dihydroneopterin 3'-triphosphate <=> Dihydroneopterin phosphate. Reaction R04638. No gene is listed for this step.
Step 6: Dihydroneopterin phosphate <=> 7,8-Dihydroneopterin. Reaction R04621. No gene is listed for this step.
* Alternative to steps 5-6: 7,8-Dihydroneopterin 3'-triphosphate <=> 7,8-Dihydroneopterin. 7,8-Dihydroneopterin 3'-triphosphate + 3 H2O <=> 7,8-Dihydroneopterin + 3 Orthophosphate (R04620, EC 3.1.3.1). Catalysed by alkaline phosphatase: AQ505_17965.
Step 7: 7,8-Dihydroneopterin <=> 6-(Hydroxymethyl)-7,8-dihydropterin. 7,8-Dihydroneopterin <=> Glycolaldehyde + 6-(Hydroxymethyl)-7,8-dihydropterin (R03504, EC 4.1.2.25). Catalysed by 7,8-dihydroneopterin aldolase/epimerase/oxygenase: AQ505_17480.
Step 8: 6-(Hydroxymethyl)-7,8-dihydropterin <=> 6-Hydroxymethyl-7,8-dihydropterin diphosphate. ATP + 6-(Hydroxymethyl)-7,8-dihydropterin <=> AMP + 6-Hydroxymethyl-7,8-dihydropterin diphosphate (R03503, EC 2.7.6.3). Catalysed by 2-amino-4-hydroxy-6-hydroxymethyldihydropteridine diphosphokinase: AQ505_05910.
Step 9: From the product of step 7: 6-(Hydroxymethyl)-7,8-dihydropterin <=> Dihydropteroate. 6-(Hydroxymethyl)-7,8-dihydropterin + 4-Aminobenzoate <=> Dihydropteroate + H2O (R03066, EC 2.5.1.15). Catalysed by dihydropteroate synthase: AQ505_03235.
Step 10: From the product of step 8: 6-Hydroxymethyl-7,8-dihydropterin diphosphate <=> Dihydropteroate. 6-Hydroxymethyl-7,8-dihydropterin diphosphate + 4-Aminobenzoate <=> Diphosphate + Dihydropteroate (R03067, EC 2.5.1.15). Catalysed by dihydropteroate synthase: AQ505_03235.
Step 11: Dihydropteroate <=> Dihydrofolate. ATP + Dihydropteroate + L-Glutamate <=> ADP + Orthophosphate + Dihydrofolate (R02237, EC 6.3.2.12, 6.3.2.17). Catalysed by dihydrofolate synthase / folylpolyglutamate synthase: AQ505_21920.
Step 12: Dihydrofolate <=> Tetrahydrofolate. Tetrahydrofolate + NAD+ <=> Dihydrofolate + NADH + H+ (R00936, EC 1.5.1.3). Catalysed by dihydrofolate reductase: AQ505_20900. Alternatively: Tetrahydrofolate + NADP+ <=> Dihydrofolate + NADPH + H+ (R00939, EC 1.5.1.3). Catalysed by dihydrofolate reductase: AQ505_20900.

Reaction sequence 4:
Step 1: beta-D-Glucose 6-phosphate <=> D-Glucono-1,5-lactone 6-phosphate. beta-D-Glucose 6-phosphate + NADP+ <=> D-Glucono-1,5-lactone 6-phosphate + NADPH + H+ (R02736, EC 1.1.1.363, 1.1.1.49). Catalysed by glucose-6-phosphate 1-dehydrogenase: AQ505_19120. Alternatively: beta-D-Glucose 6-phosphate + NAD+ <=> D-Glucono-1,5-lactone 6-phosphate + NADH + H+ (R10907, EC 1.1.1.363). Catalysed by glucose-6-phosphate 1-dehydrogenase: AQ505_19120.
Step 2: D-Glucono-1,5-lactone 6-phosphate <=> 6-Phospho-D-gluconate. D-Glucono-1,5-lactone 6-phosphate + H2O <=> 6-Phospho-D-gluconate (R02035, EC 3.1.1.31). Catalysed by 6-phosphogluconolactonase: AQ505_19125; 6-phosphogluconolactonase: AQ505_23970.
Step 3: 6-Phospho-D-gluconate <=> D-Ribulose 5-phosphate. 6-Phospho-D-gluconate + NADP+ <=> D-Ribulose 5-phosphate + CO2 + NADPH + H+ (R01528, EC 1.1.1.44). Catalysed by 6-phosphogluconate dehydrogenase: AQ505_19115. Alternatively: 6-Phospho-D-gluconate + NAD+ <=> D-Ribulose 5-phosphate + CO2 + NADH + H+ (R10221, EC 1.1.1.343). Catalysed by 6-phosphogluconate dehydrogenase: AQ505_19115.
Step 4: D-Ribulose 5-phosphate <=> D-Xylulose 5-phosphate (R01529, EC 5.1.3.1). Catalysed by ribulose-phosphate 3-epimerase: AQ505_09155.
Step 5: From the product of step 3: D-Ribulose 5-phosphate <=> D-Ribose 5-phosphate. D-Ribose 5-phosphate <=> D-Ribulose 5-phosphate (R01056, EC 5.3.1.6). Catalysed by ribose 5-phosphate isomerase B: AQ505_02450, AQ505_17990.
Step 6: D-Ribose 5-phosphate + D-Xylulose 5-phosphate <=> Sedoheptulose 7-phosphate + D-Glyceraldehyde 3-phosphate. Sedoheptulose 7-phosphate + D-Glyceraldehyde 3-phosphate <=> D-Ribose 5-phosphate + D-Xylulose 5-phosphate (R01641, EC 2.2.1.1). Catalysed by transketolase: AQ505_22600, AQ505_22605.
Step 7: Sedoheptulose 7-phosphate + D-Glyceraldehyde 3-phosphate <=> D-Erythrose 4-phosphate + D-Fructose 6-phosphate (R08575, EC 2.2.1.2). Catalysed by transaldolase: AQ505_13945.
Step 8: D-Erythrose 4-phosphate + D-Xylulose 5-phosphate <=> D-Fructose 6-phosphate + D-Glyceraldehyde 3-phosphate. D-Fructose 6-phosphate + D-Glyceraldehyde 3-phosphate <=> D-Erythrose 4-phosphate + D-Xylulose 5-phosphate (R01067, EC 2.2.1.1). Catalysed by transketolase: AQ505_22600, AQ505_22605.
Step 9: D-Fructose 6-phosphate <=> alpha-D-Glucose 6-phosphate. alpha-D-Glucose 6-phosphate <=> D-Fructose 6-phosphate (R13199, EC 5.3.1.9). Catalysed by glucose-6-phosphate isomerase: pgi (AQ505_24660).
Step 10: alpha-D-Glucose 6-phosphate <=> beta-D-Glucose 6-phosphate (R02739, EC 5.3.1.9). Catalysed by glucose-6-phosphate isomerase: pgi.

Reaction sequence 5:
Step 1: Pyruvate <=> (S)-2-Acetolactate. (S)-2-Acetolactate + CO2 <=> 2 Pyruvate (R00226, EC 2.2.1.6). Catalysed by acetolactate synthase I/II/III large subunit: AQ505_04410; acetolactate synthase I/III small subunit: AQ505_04405.
Step 2: (S)-2-Acetolactate <=> 3-Hydroxy-3-methyl-2-oxobutanoic acid (R05071, EC 1.1.1.86). Catalysed by ketol-acid reductoisomerase: AQ505_04395.
Step 3: 3-Hydroxy-3-methyl-2-oxobutanoic acid => (R)-2,3-Dihydroxy-3-methylbutanoate. (R)-2,3-Dihydroxy-3-methylbutanoate + NADP+ <=> 3-Hydroxy-3-methyl-2-oxobutanoic acid + NADPH + H+ (R04440, EC 1.1.1.86). Catalysed by ketol-acid reductoisomerase: AQ505_04395.
* Alternative to steps 2-3: (S)-2-Acetolactate => (R)-2,3-Dihydroxy-3-methylbutanoate. (R)-2,3-Dihydroxy-3-methylbutanoate + NADP+ <=> (S)-2-Acetolactate + NADPH + H+ (R04439, EC 1.1.1.86). Catalysed by ketol-acid reductoisomerase: AQ505_04395.
Step 4: (R)-2,3-Dihydroxy-3-methylbutanoate <=> 3-Methyl-2-oxobutanoic acid. (R)-2,3-Dihydroxy-3-methylbutanoate <=> 3-Methyl-2-oxobutanoic acid + H2O (R04441, EC 4.2.1.9). Catalysed by dihydroxy-acid dehydratase: AQ505_04415.
Step 5: 3-Methyl-2-oxobutanoic acid <=> L-Valine. L-Valine + 2-Oxoglutarate <=> 3-Methyl-2-oxobutanoic acid + L-Glutamate (R01214, EC 2.6.1.42). Catalysed by branched-chain amino acid aminotransferase: AQ505_04420, AQ505_21570, AQ505_24795.
Step 6: New starting compound: 2-Oxobutanoate <=> (S)-2-Aceto-2-hydroxybutanoate. Pyruvate + 2-Oxobutanoate <=> (S)-2-Aceto-2-hydroxybutanoate + CO2 (R08648, EC 2.2.1.6). Catalysed by acetolactate synthase I/II/III large subunit: AQ505_04410; acetolactate synthase I/III small subunit: AQ505_04405.
Step 7: (S)-2-Aceto-2-hydroxybutanoate <=> (R)-3-Hydroxy-3-methyl-2-oxopentanoate (R05069, EC 1.1.1.86). Catalysed by ketol-acid reductoisomerase: AQ505_04395.
Step 8: (R)-3-Hydroxy-3-methyl-2-oxopentanoate => (R)-2,3-Dihydroxy-3-methylpentanoate. (R)-2,3-Dihydroxy-3-methylpentanoate + NADP+ <=> (R)-3-Hydroxy-3-methyl-2-oxopentanoate + NADPH + H+ (R05068, EC 1.1.1.86). Catalysed by ketol-acid reductoisomerase: AQ505_04395.
Step 9: (R)-2,3-Dihydroxy-3-methylpentanoate <=> (S)-3-Methyl-2-oxopentanoic acid. (R)-2,3-Dihydroxy-3-methylpentanoate <=> (S)-3-Methyl-2-oxopentanoic acid + H2O (R05070, EC 4.2.1.9). Catalysed by dihydroxy-acid dehydratase: AQ505_04415.
Step 10: (S)-3-Methyl-2-oxopentanoic acid <=> L-Isoleucine. L-Isoleucine + 2-Oxoglutarate <=> (S)-3-Methyl-2-oxopentanoic acid + L-Glutamate (R02199, EC 2.6.1.42). Catalysed by branched-chain amino acid aminotransferase: AQ505_04420, AQ505_21570, AQ505_24795.

Reaction sequence 6:
Step 1: 5-Phospho-alpha-D-ribose 1-diphosphate + L-Glutamine <=> 5-Phosphoribosylamine. 5-Phosphoribosylamine + Diphosphate + L-Glutamate <=> L-Glutamine + 5-Phospho-alpha-D-ribose 1-diphosphate + H2O (R01072, EC 2.4.2.14). Catalysed by amidophosphoribosyltransferase: AQ505_22465.
Step 2: 5-Phosphoribosylamine <=> 5'-Phosphoribosylglycinamide. ATP + 5-Phosphoribosylamine + Glycine <=> ADP + Orthophosphate + 5'-Phosphoribosylglycinamide (R04144, EC 6.3.4.13). Catalysed by phosphoribosylamine---glycine ligase: AQ505_24725.
Step 3: 5'-Phosphoribosylglycinamide <=> 5'-Phosphoribosyl-N-formylglycinamide. 10-Formyltetrahydrofolate + 5'-Phosphoribosylglycinamide <=> Tetrahydrofolate + 5'-Phosphoribosyl-N-formylglycinamide (R04325, EC 2.1.2.2). Catalysed by phosphoribosylglycinamide formyltransferase 1: AQ505_22900.
Step 4: 5'-Phosphoribosyl-N-formylglycinamide <=> 2-(Formamido)-N1-(5'-phosphoribosyl)acetamidine. ATP + 5'-Phosphoribosyl-N-formylglycinamide + L-Glutamine + H2O <=> ADP + Orthophosphate + 2-(Formamido)-N1-(5'-phosphoribosyl)acetamidine + L-Glutamate (R04463, EC 6.3.5.3). Catalysed by phosphoribosylformylglycinamidine synthase: AQ505_06585.
Step 5: 2-(Formamido)-N1-(5'-phosphoribosyl)acetamidine <=> Aminoimidazole ribotide. ATP + 2-(Formamido)-N1-(5'-phosphoribosyl)acetamidine <=> ADP + Orthophosphate + Aminoimidazole ribotide (R04208, EC 6.3.3.1). Catalysed by phosphoribosylformylglycinamidine cyclo-ligase: AQ505_06395.
Step 6: Aminoimidazole ribotide <=> 5-Carboxyamino-1-(5-phospho-D-ribosyl)imidazole. ATP + Aminoimidazole ribotide + HCO3- <=> ADP + Orthophosphate + 5-Carboxyamino-1-(5-phospho-D-ribosyl)imidazole (R07404, EC 6.3.4.18). Catalysed by 5-(carboxyamino)imidazole ribonucleotide synthase: AQ505_09415.
Step 7: 5-Carboxyamino-1-(5-phospho-D-ribosyl)imidazole <=> 1-(5-Phospho-D-ribosyl)-5-amino-4-imidazolecarboxylate (R07405, EC 5.4.99.18). Catalysed by 5-(carboxyamino)imidazole ribonucleotide mutase: AQ505_09410.
Step 8: 1-(5-Phospho-D-ribosyl)-5-amino-4-imidazolecarboxylate <=> 1-(5'-Phosphoribosyl)-5-amino-4-(N-succinocarboxamide)-imidazole. ATP + 1-(5-Phospho-D-ribosyl)-5-amino-4-imidazolecarboxylate + L-Aspartate <=> ADP + Orthophosphate + 1-(5'-Phosphoribosyl)-5-amino-4-(N-succinocarboxamide)-imidazole (R04591, EC 6.3.2.6). Catalysed by phosphoribosylaminoimidazole-succinocarboxamide synthase: AQ505_09195.
Step 9: 1-(5'-Phosphoribosyl)-5-amino-4-(N-succinocarboxamide)-imidazole <=> 1-(5'-Phosphoribosyl)-5-amino-4-imidazolecarboxamide. 1-(5'-Phosphoribosyl)-5-amino-4-(N-succinocarboxamide)-imidazole <=> Fumarate + 1-(5'-Phosphoribosyl)-5-amino-4-imidazolecarboxamide (R04559, EC 4.3.2.2). Catalysed by adenylosuccinate lyase: AQ505_06820.
Step 10: 1-(5'-Phosphoribosyl)-5-amino-4-imidazolecarboxamide <=> 1-(5'-Phosphoribosyl)-5-formamido-4-imidazolecarboxamide. 10-Formyltetrahydrofolate + 1-(5'-Phosphoribosyl)-5-amino-4-imidazolecarboxamide <=> Tetrahydrofolate + 1-(5'-Phosphoribosyl)-5-formamido-4-imidazolecarboxamide (R04560, EC 2.1.2.3). Catalysed by phosphoribosylaminoimidazolecarboxamide formyltransferase / IMP cyclohydrolase: AQ505_22905.
Step 11: 1-(5'-Phosphoribosyl)-5-formamido-4-imidazolecarboxamide <=> IMP. IMP + H2O <=> 1-(5'-Phosphoribosyl)-5-formamido-4-imidazolecarboxamide (R01127, EC 3.5.4.10). Catalysed by phosphoribosylaminoimidazolecarboxamide formyltransferase / IMP cyclohydrolase: AQ505_22905.

Reaction sequence 7:
Step 1: alpha-D-Glucose <=> alpha-D-Glucose 6-phosphate. ATP + alpha-D-Glucose <=> ADP + alpha-D-Glucose 6-phosphate (R01786, EC 2.7.1.2). Catalysed by glucokinase: AQ505_08325. Alternatively: Polyphosphate + alpha-D-Glucose <=> Polyphosphate + alpha-D-Glucose 6-phosphate (R02189, EC 2.7.1.63). Catalysed by polyphosphate glucokinase: AQ505_19110.
Step 2: alpha-D-Glucose 6-phosphate <=> D-Fructose 6-phosphate. Reaction R13199 (pgi), as in step 9 of reaction sequence 4.
Step 3: D-Fructose 6-phosphate <=> D-Fructose 1,6-bisphosphate. ATP + D-Fructose 6-phosphate <=> ADP + D-Fructose 1,6-bisphosphate (R00756, EC 2.7.1.11). Catalysed by 6-phosphofructokinase 1: AQ505_00285, AQ505_04895.
Step 4: D-Fructose 1,6-bisphosphate <=> Glycerone phosphate + D-Glyceraldehyde 3-phosphate (R01068, EC 4.1.2.13). Catalysed by fructose-bisphosphate aldolase, class I: AQ505_08530; fructose-bisphosphate aldolase, class II: AQ505_20930.
Step 5: Glycerone phosphate <=> D-Glyceraldehyde 3-phosphate. D-Glyceraldehyde 3-phosphate <=> Glycerone phosphate (R01015, EC 5.3.1.1). Catalysed by triosephosphate isomerase (TIM): AQ505_19515.
Step 6: D-Glyceraldehyde 3-phosphate <=> 3-Phospho-D-glyceroyl phosphate. D-Glyceraldehyde 3-phosphate + Orthophosphate + NAD+ <=> 3-Phospho-D-glyceroyl phosphate + NADH + H+ (R01061, EC 1.2.1.12). Catalysed by glyceraldehyde 3-phosphate dehydrogenase (phosphorylating): AQ505_04630, AQ505_04885, AQ505_06275.
Step 7: 3-Phospho-D-glyceroyl phosphate <=> 3-Phospho-D-glycerate. ATP + 3-Phospho-D-glycerate <=> ADP + 3-Phospho-D-glyceroyl phosphate (R01512, EC 2.7.2.3). Catalysed by phosphoglycerate kinase: pgk (AQ505_04640).
Step 8: 3-Phospho-D-glycerate <=> 2-Phospho-D-glycerate. 2-Phospho-D-glycerate <=> 3-Phospho-D-glycerate (R01518, EC 5.4.2.11, 5.4.2.12). Catalysed by 2,3-bisphosphoglycerate-dependent phosphoglycerate mutase: AQ505_12600; 2,3-bisphosphoglycerate-independent phosphoglycerate mutase: AQ505_21700.
Step 9: 2-Phospho-D-glycerate <=> Phosphoenolpyruvate. 2-Phospho-D-glycerate <=> Phosphoenolpyruvate + H2O (R00658, EC 4.2.1.11). Catalysed by enolase 1/2/3: eno (AQ505_23260).
Step 10: Phosphoenolpyruvate <=> Pyruvate. ATP + Pyruvate <=> ADP + Phosphoenolpyruvate (R00200, EC 2.7.1.40). Catalysed by pyruvate kinase: AQ505_01010.

Reaction sequence 8:
Step 1: 5-Phospho-alpha-D-ribose 1-diphosphate <=> 1-(5-Phospho-D-ribosyl)-ATP. 1-(5-Phospho-D-ribosyl)-ATP + Diphosphate <=> ATP + 5-Phospho-alpha-D-ribose 1-diphosphate (R01071, EC 2.4.2.17). Catalysed by ATP phosphoribosyltransferase: AQ505_05370.
Step 2: 1-(5-Phospho-D-ribosyl)-ATP <=> Phosphoribosyl-AMP. 1-(5-Phospho-D-ribosyl)-ATP + H2O <=> Phosphoribosyl-AMP + Diphosphate (R04035, EC 3.6.1.31). Catalysed by phosphoribosyl-AMP cyclohydrolase / phosphoribosyl-ATP pyrophosphohydrolase: AQ505_05335.
Step 3: Phosphoribosyl-AMP <=> 5-(5-Phospho-D-ribosylaminoformimino)-1-(5-phosphoribosyl)-imidazole-4-carboxamide. Phosphoribosyl-AMP + H2O <=> 5-(5-Phospho-D-ribosylaminoformimino)-1-(5-phosphoribosyl)-imidazole-4-carboxamide (R04037, EC 3.5.4.19). Catalysed by phosphoribosyl-AMP cyclohydrolase / phosphoribosyl-ATP pyrophosphohydrolase: AQ505_05335.
Step 4: 5-(5-Phospho-D-ribosylaminoformimino)-1-(5-phosphoribosyl)-imidazole-4-carboxamide <=> N-(5'-Phospho-D-1'-ribulosylformimino)-5-amino-1-(5''-phospho-D-ribosyl)-4-imidazolecarboxamide (R04640, EC 5.3.1.16). Catalysed by phosphoribosylformimino-5-aminoimidazole carboxamide ribotide isomerase: AQ505_05345.
Step 5: N-(5'-Phospho-D-1'-ribulosylformimino)-5-amino-1-(5''-phospho-D-ribosyl)-4-imidazolecarboxamide <=> D-erythro-1-(Imidazol-4-yl)glycerol 3-phosphate. N-(5'-Phospho-D-1'-ribulosylformimino)-5-amino-1-(5''-phospho-D-ribosyl)-4-imidazolecarboxamide + L-Glutamine <=> D-erythro-1-(Imidazol-4-yl)glycerol 3-phosphate + 1-(5'-Phosphoribosyl)-5-amino-4-imidazolecarboxamide + L-Glutamate (R04558, EC 4.3.2.10). Catalysed by imidazole glycerol-phosphate synthase subunit HisF: AQ505_02075, AQ505_05340; imidazole glycerol-phosphate synthase subunit HisH: AQ505_02080, AQ505_05350.
Step 6: D-erythro-1-(Imidazol-4-yl)glycerol 3-phosphate <=> 3-(Imidazol-4-yl)-2-oxopropyl phosphate. D-erythro-1-(Imidazol-4-yl)glycerol 3-phosphate <=> 3-(Imidazol-4-yl)-2-oxopropyl phosphate + H2O (R03457, EC 4.2.1.19). Catalysed by imidazoleglycerol-phosphate dehydratase / histidinol-phosphatase: AQ505_05355.
Step 7: 3-(Imidazol-4-yl)-2-oxopropyl phosphate <=> L-Histidinol phosphate. L-Histidinol phosphate + 2-Oxoglutarate <=> 3-(Imidazol-4-yl)-2-oxopropyl phosphate + L-Glutamate (R03243, EC 2.6.1.9). Catalysed by histidinol-phosphate aminotransferase: AQ505_05360.
Step 8: L-Histidinol phosphate <=> L-Histidinol. L-Histidinol phosphate + H2O <=> L-Histidinol + Orthophosphate (R03013, EC 3.1.3.15). Catalysed by imidazoleglycerol-phosphate dehydratase / histidinol-phosphatase: AQ505_05355.
Step 9: L-Histidinol <=> L-Histidinal. L-Histidinol + NAD+ <=> L-Histidinal + NADH + H+ (R03012, EC 1.1.1.23). Catalysed by histidinol dehydrogenase: AQ505_05365.
Step 10: L-Histidinal <=> L-Histidine. L-Histidinal + H2O + NAD+ <=> L-Histidine + NADH + H+ (R01163, EC 1.1.1.23). Catalysed by histidinol dehydrogenase: AQ505_05365.

The pathway described above: Metabolic pathways - Pedobacter sp. PACM 27299
KEGG pathway pep01100
Class: Pathway map
